Metabolic pathways - Francisella orientalis Toba 04 (part 4 of 5)
KEGG pathway fna01100
Organism: Francisella orientalis Toba 04 (Prokaryotes > Bacteria > other Gammaproteobacteria > Francisella)
Genes are placed on KEGG's reference pathway by orthology. The organism may not use every step.

## Further reactions
* Demethylmenaquinol <=> Menaquinol. Demethylmenaquinol + S-Adenosyl-L-methionine <=> Menaquinol + S-Adenosyl-L-homocysteine (R09736, EC 2.1.1.163). Catalysed by demethylmenaquinone methyltransferase / 2-methoxy-6-polyprenyl-1,4-benzoquinol methylase: OOM_0442.
* 3-Oxoadipyl-CoA <=> Succinyl-CoA. Succinyl-CoA + Acetyl-CoA <=> CoA + 3-Oxoadipyl-CoA (R00829, EC 2.3.1.16). Catalysed by acetyl-CoA acyltransferase: OOM_0796.
* Coproporphyrin III <=> Fe-coproporphyrin III. Fe-coproporphyrin III + 2 H+ <=> Coproporphyrin III + Fe2+ (R11329, EC 4.99.1.9). Catalysed by protoporphyrin/coproporphyrin ferrochelatase: OOM_1735.
* L-Leucine <=> 4-Methyl-2-oxopentanoate. L-Leucine + 2-Oxoglutarate <=> 4-Methyl-2-oxopentanoate + L-Glutamate (R01090, EC 2.6.1.42). Catalysed by branched-chain amino acid aminotransferase: OOM_0041.
* Oxaloacetate <=> Phosphoenolpyruvate. ATP + Oxaloacetate <=> ADP + Phosphoenolpyruvate + CO2 (R00341, EC 4.1.1.49). Catalysed by phosphoenolpyruvate carboxykinase (ATP): OOM_1118.
* Oxaloacetate <=> L-Aspartate. L-Aspartate + 2-Oxoglutarate <=> Oxaloacetate + L-Glutamate (R00355, EC 2.6.1.1). Catalysed by aspartate aminotransferase: OOM_0398, OOM_1718.
* Anthraniloyl-CoA <=> 2-Methylquinolin-4-ol. Anthraniloyl-CoA + 2 Malonyl-CoA <=> 2-Methylquinolin-4-ol + 3 CO2 + 3 CoA (R12049, EC 2.3.1.-). Catalysed by acyl carrier protein: OOM_0674, OOM_0675, OOM_0795, OOM_0914.
* Indoleglycerol phosphate <=> Indole. Indoleglycerol phosphate <=> Indole + D-Glyceraldehyde 3-phosphate (R02340, EC 4.2.1.20). Catalysed by tryptophan synthase alpha chain: OOM_1791.
* Acetate <=> Acetyl-CoA. ATP + Acetate + CoA <=> AMP + Diphosphate + Acetyl-CoA (R00235, EC 6.2.1.1). Catalysed by acetyl-CoA synthetase: OOM_1406.
* 2-Oxo-3-hydroxy-4-phosphobutanoate <=> O-Phospho-4-hydroxy-L-threonine. O-Phospho-4-hydroxy-L-threonine + 2-Oxoglutarate <=> 2-Oxo-3-hydroxy-4-phosphobutanoate + L-Glutamate (R05085, EC 2.6.1.52). Catalysed by phosphoserine aminotransferase: OOM_1442.
* L-Lysine <=> Cadaverine. L-Lysine <=> Cadaverine + CO2 (R00462, EC 4.1.1.18). Catalysed by lysine decarboxylase: OOM_1068.
* Adenosine <=> Inosine. Adenosine + H2O <=> Inosine + Ammonia (R01560, EC 3.5.4.4). Catalysed by purine-nucleoside/S-methyl-5'-thioadenosine phosphorylase / adenosine deaminase: OOM_1699.
* Inosine <=> Hypoxanthine. Inosine + Orthophosphate <=> Hypoxanthine + alpha-D-Ribose 1-phosphate (R01863, EC 2.4.2.1). Catalysed by purine-nucleoside phosphorylase: OOM_1256; purine-nucleoside/S-methyl-5'-thioadenosine phosphorylase / adenosine deaminase: OOM_1699.
* Thiamin monophosphate <=> Thiamine. Thiamin monophosphate + H2O <=> Thiamine + Orthophosphate (R02135, EC 3.1.3.100). Catalysed by ribosome biogenesis GTPase / thiamine phosphate phosphatase: OOM_1152.
* Thiamine <=> Thiamin diphosphate. ATP + Thiamine <=> AMP + Thiamin diphosphate (R00619, EC 2.7.6.2). Catalysed by thiamine pyrophosphokinase: OOM_1249.
* UDP-N-acetyl-alpha-D-glucosamine <=> UDP-2-acetamido-2,6-dideoxy-beta-L-arabino-hexos-4-ulose. UDP-N-acetyl-alpha-D-glucosamine <=> UDP-2-acetamido-2,6-dideoxy-beta-L-arabino-hexos-4-ulose + H2O (R09697, EC 4.2.1.115). Catalysed by UDP-N-acetylglucosamine 4,6-dehydratase: OOM_1612.
* UDP-N-acetyl-alpha-D-glucosamine <=> UDP-2-acetamido-4-dehydro-2,6-dideoxyglucose. UDP-N-acetyl-alpha-D-glucosamine <=> UDP-2-acetamido-4-dehydro-2,6-dideoxyglucose + H2O (R10266, EC 4.2.1.135). Catalysed by UDP-N-acetylglucosamine 4,6-dehydratase: OOM_0808.
* S-Adenosyl-L-homocysteine <=> S-Ribosyl-L-homocysteine. S-Adenosyl-L-homocysteine + H2O <=> S-Ribosyl-L-homocysteine + Adenine (R00194, EC 3.2.2.9). Catalysed by adenosylhomocysteine/aminodeoxyfutalosine nucleosidase: OOM_1055.
* Ammonia <=> L-Glutamine. ATP + L-Glutamate + Ammonia <=> ADP + Orthophosphate + L-Glutamine (R00253, EC 6.3.1.2). Catalysed by glutamine synthetase: OOM_0153.
* Pseudaminic acid <=> CMP-pseudaminic acid. Pseudaminic acid + CTP <=> CMP-pseudaminic acid + Diphosphate (R09843, EC 2.7.7.81). Catalysed by pseudaminic acid cytidylyltransferase: OOM_1615.
* Chorismate <=> Anthranilate. Chorismate + Ammonia <=> Anthranilate + Pyruvate + H2O (R00985, EC 4.1.3.27). Catalysed by anthranilate synthase component II: OOM_1503, OOM_1834.
* Chorismate <=> Anthranilate. Chorismate + L-Glutamine <=> Anthranilate + Pyruvate + L-Glutamate (R00986, EC 4.1.3.27). Catalysed by anthranilate synthase component II: OOM_1503, OOM_1834.
* 1-(2-Carboxyphenylamino)-1-deoxy-D-ribulose 5-phosphate <=> Indoleglycerol phosphate. 1-(2-Carboxyphenylamino)-1-deoxy-D-ribulose 5-phosphate <=> Indoleglycerol phosphate + CO2 + H2O (R03508, EC 4.1.1.48). Catalysed by indole-3-glycerol phosphate synthase: OOM_1830.
* Indoleglycerol phosphate <=> L-Tryptophan. L-Serine + Indoleglycerol phosphate <=> L-Tryptophan + D-Glyceraldehyde 3-phosphate + H2O (R02722, EC 4.2.1.20). Catalysed by tryptophan synthase alpha chain: OOM_1791.
* (2R)-3-Sulfolactate <=> 3-Sulfopyruvate. (2R)-3-Sulfolactate + NAD+ <=> 3-Sulfopyruvate + NADH + H+ (R07136, EC 1.1.1.37). Catalysed by malate dehydrogenase: OOM_1755.
* L-Arginine <=> L-Ornithine + Urea. L-Arginine + H2O <=> L-Ornithine + Urea (R00551, EC 3.5.3.1). Catalysed by arginase: OOM_0789.
* Sedoheptulose 7-phosphate <=> D-glycero-beta-D-manno-Heptose 7-phosphate (R05645, EC 5.3.1.28). Catalysed by D-sedoheptulose 7-phosphate isomerase: OOM_0079.
* L-Tyrosine <=> 3-(4-Hydroxyphenyl)pyruvate. L-Tyrosine + 2-Oxoglutarate <=> 3-(4-Hydroxyphenyl)pyruvate + L-Glutamate (R00734, EC 2.6.1.1). Catalysed by aspartate aminotransferase: OOM_0398, OOM_1718.
* 6-Amino-6-deoxyfutalosine <=> Dehypoxanthine futalosine. 6-Amino-6-deoxyfutalosine + H2O <=> Dehypoxanthine futalosine + Adenine (R10668, EC 3.2.2.30). Catalysed by adenosylhomocysteine/aminodeoxyfutalosine nucleosidase: OOM_1055.
* L-Serine <=> Pyruvate. L-Serine <=> Pyruvate + Ammonia (R00220, EC 4.3.1.17). Catalysed by L-serine dehydratase: OOM_1278.
* UDP-2-acetamido-3-amino-2,3-dideoxy-alpha-D-glucuronate <=> UDP-2,3-diacetamido-2,3-dideoxy-alpha-D-glucuronate. Acetyl-CoA + UDP-2-acetamido-3-amino-2,3-dideoxy-alpha-D-glucuronate <=> CoA + UDP-2,3-diacetamido-2,3-dideoxy-alpha-D-glucuronate (R10100, EC 2.3.1.201). Catalysed by UDP-2-acetamido-3-amino-2,3-dideoxy-glucuronate N-acetyltransferase: OOM_0826.
* 1D-myo-Inositol 3-phosphate <=> myo-Inositol. 1D-myo-Inositol 3-phosphate + H2O <=> myo-Inositol + Orthophosphate (R01187, EC 3.1.3.25). Catalysed by myo-inositol-1(or 4)-monophosphatase: OOM_0908.
* (R)-2-Methylmalate <=> 2-Methylmaleate. (R)-2-Methylmalate <=> 2-Methylmaleate + H2O (R03896, EC 4.2.1.35). Catalysed by 3-isopropylmalate/(R)-2-methylmalate dehydratase small subunit: OOM_0038.
* 2-Methylmaleate <=> D-erythro-3-Methylmalate. 2-Methylmaleate + H2O <=> D-erythro-3-Methylmalate (R03898, EC 4.2.1.35). Catalysed by 3-isopropylmalate/(R)-2-methylmalate dehydratase small subunit: OOM_0038.
* UDP-alpha-D-galactose <=> UDP-glucose. UDP-glucose <=> UDP-alpha-D-galactose (R00291, EC 5.1.3.2). Catalysed by UDP-glucose 4-epimerase: OOM_1609, OOM_1620.
* 1-Acyl-sn-glycerol 3-phosphate <=> Phosphatidate. Phosphatidate + CoA <=> 1-Acyl-sn-glycerol 3-phosphate + Acyl-CoA (R02241, EC 2.3.1.51). Catalysed by 1-acyl-sn-glycerol-3-phosphate acyltransferase: OOM_1799, OOM_1800.
* Sedoheptulose 7-phosphate <=> D-glycero-alpha-D-manno-Heptose 7-phosphate (R09769, EC 5.3.1.28). Catalysed by D-sedoheptulose 7-phosphate isomerase: OOM_0079.
* 1,6-Anhydro-N-acetyl-beta-muramate <=> N-Acetylmuramic acid 6-phosphate. ATP + 1,6-Anhydro-N-acetyl-beta-muramate + H2O <=> ADP + N-Acetylmuramic acid 6-phosphate (R12755, EC 2.7.1.170). Catalysed by anhydro-N-acetylmuramic acid kinase: OOM_0929.
* dTDP-4-oxo-6-deoxy-D-glucose <=> dTDP-4-amino-4,6-dideoxy-D-galactose. dTDP-4-amino-4,6-dideoxy-D-galactose + 2-Oxoglutarate <=> dTDP-4-oxo-6-deoxy-D-glucose + L-Glutamate (R04438, EC 2.6.1.59). Catalysed by dTDP-4-amino-4,6-dideoxygalactose transaminase: OOM_0804.
* Succinate semialdehyde <=> Succinate. Succinate semialdehyde + NAD+ + H2O <=> Succinate + NADH + H+ (R00713, EC 1.2.1.16). Catalysed by succinate-semialdehyde dehydrogenase / glutarate-semialdehyde dehydrogenase: OOM_0105.
* Succinate semialdehyde <=> Succinate. Succinate semialdehyde + NADP+ + H2O <=> Succinate + NADPH + H+ (R00714, EC 1.2.1.16, 1.2.1.79). Catalysed by succinate-semialdehyde dehydrogenase / glutarate-semialdehyde dehydrogenase: OOM_0105.
* alpha-Isopropylmalate <=> 2-Isopropylmaleate + H2O (R03968, EC 4.2.1.33). Catalysed by 3-isopropylmalate/(R)-2-methylmalate dehydratase small subunit: OOM_0038.
* (2R,3S)-3-Isopropylmalate <=> 2-Isopropylmaleate + H2O (R04001, EC 4.2.1.33). Catalysed by 3-isopropylmalate/(R)-2-methylmalate dehydratase small subunit: OOM_0038.
* L-Arogenate <=> L-Phenylalanine. L-Arogenate <=> L-Phenylalanine + H2O + CO2 (R00691, EC 4.2.1.51, 4.2.1.91). Catalysed by cyclohexadienyl dehydratase: OOM_0170; prephenate dehydratase: OOM_1275.
* Hexadecanoic acid <=> Palmitoyl-CoA. ATP + Hexadecanoic acid + CoA <=> AMP + Palmitoyl-CoA + Diphosphate (R01280, EC 6.2.1.3). Catalysed by long-chain-fatty-acid---CoA ligase: OOM_0485, OOM_0801.
* Ubiquinone + NADH + H+ => Ubiquinol + NAD+. Ubiquinone + NADH + H+ + 4 H+ <=> Ubiquinol + NAD+ + 4 H+ (R11945, EC 7.1.1.2). Catalysed by NADH-quinone oxidoreductase subunit A: OOM_0527; NADH-quinone oxidoreductase subunit B: OOM_0528; NADH-quinone oxidoreductase subunit C: OOM_0529; NADH-quinone oxidoreductase subunit E: OOM_0530; NADH-quinone oxidoreductase subunit F: OOM_0531; NADH-quinone oxidoreductase subunit G: OOM_0532; NADH-quinone oxidoreductase subunit H: OOM_0533; NADH-quinone oxidoreductase subunit I: OOM_0534; NADH-quinone oxidoreductase subunit J: OOM_0535; NADH-quinone oxidoreductase subunit K: OOM_0536; NADH-quinone oxidoreductase subunit L: OOM_0537; NADH-quinone oxidoreductase subunit M: OOM_0538; NADH-quinone oxidoreductase subunit N: OOM_0539.
* D-Ribose 5-phosphate <=> 5-Phospho-alpha-D-ribose 1-diphosphate. ATP + D-Ribose 5-phosphate <=> AMP + 5-Phospho-alpha-D-ribose 1-diphosphate (R01049, EC 2.7.6.1). Catalysed by ribose-phosphate pyrophosphokinase: OOM_1366.
* D-Ribose 5-phosphate + D-Glyceraldehyde 3-phosphate + L-Glutamine <=> Pyridoxal phosphate. D-Ribose 5-phosphate + D-Glyceraldehyde 3-phosphate + L-Glutamine <=> Pyridoxal phosphate + L-Glutamate + 3 H2O + Orthophosphate (R10089, EC 4.3.3.6). Catalysed by pyridoxal 5'-phosphate synthase pdxS subunit: OOM_1178; pyridoxal 5'-phosphate synthase pdxT subunit: OOM_1179.
* 2-Oxoadipate <=> Glutaryl-CoA. 2-Oxoadipate + CoA + NAD+ <=> Glutaryl-CoA + CO2 + NADH + H+ (R01933, EC 1.2.1.-). Catalysed by dihydrolipoyl dehydrogenase: OOM_0733; 2-oxoglutarate dehydrogenase E2 component (dihydrolipoamide succinyltransferase): OOM_0572.
* Malonyl-[acyl-carrier protein] + Hexadecanoyl-[acp] <=> 3-Oxostearoyl-[acp]. Hexadecanoyl-[acp] + Malonyl-[acyl-carrier protein] <=> 3-Oxostearoyl-[acp] + Acyl-carrier protein + CO2 (R07762, EC 2.3.1.179, 2.3.1.41). Catalysed by 3-oxoacyl-[acyl-carrier-protein] synthase I: OOM_0678; 3-oxoacyl-[acyl-carrier-protein] synthase II: OOM_0681, OOM_0913.
* 3-Oxostearoyl-[acp] <=> (3R)-3-Hydroxyoctadecanoyl-[acyl-carrier protein]. 3-Oxostearoyl-[acp] + NADPH + H+ <=> (3R)-3-Hydroxyoctadecanoyl-[acyl-carrier protein] + NADP+ (R07763, EC 1.1.1.100). Catalysed by 3-oxoacyl-[acyl-carrier protein] reductase: OOM_0680, OOM_0818, OOM_0915.
* (3R)-3-Hydroxyoctadecanoyl-[acyl-carrier protein] <=> (2E)-Octadecenoyl-[acp]. (3R)-3-Hydroxyoctadecanoyl-[acyl-carrier protein] <=> (2E)-Octadecenoyl-[acp] + H2O (R07764, EC 2.3.1.-, 4.2.1.-). Catalysed by 3-hydroxyacyl-[acyl-carrier-protein] dehydratase: OOM_0671, OOM_0745.
* (2E)-Octadecenoyl-[acp] <=> Octadecanoyl-[acyl-carrier protein]. (2E)-Octadecenoyl-[acp] + NADH + H+ <=> Octadecanoyl-[acyl-carrier protein] + NAD+ (R07765, EC 1.3.1.9). Catalysed by enoyl-[acyl-carrier protein] reductase I: OOM_1600.
* Octanoic acid <=> [Lipoyl-carrier protein E2]-N6-octanoyl-L-lysine. ATP + Octanoic acid + Lipoyl-carrier protein E2 <=> [Lipoyl-carrier protein E2]-N6-octanoyl-L-lysine + AMP + Diphosphate (R12429, EC 6.3.1.20). Catalysed by lipoate---protein ligase: OOM_1381.
* CoA <=> Acyl-carrier protein. CoA + Apo-[acyl-carrier protein] <=> Adenosine 3',5'-bisphosphate + Acyl-carrier protein (R01625, EC 2.7.8.-). Catalysed by 4'-phosphopantetheinyl transferase: OOM_0503, OOM_1467.
* Propanoyl-CoA <=> Propanoyl phosphate. Propanoyl-CoA + Orthophosphate <=> Propanoyl phosphate + CoA (R00921, EC 2.3.1.8). Catalysed by phosphate acetyltransferase: OOM_0104.
* Propanoyl-CoA <=> 2-Methylacetoacetyl-CoA. Propanoyl-CoA + Acetyl-CoA <=> CoA + 2-Methylacetoacetyl-CoA (R00927, EC 2.3.1.16). Catalysed by acetyl-CoA acyltransferase: OOM_0796.
* L-Glutamate <=> L-Glutamine. L-Glutamine + H2O <=> L-Glutamate + Ammonia (R00256, EC 3.5.1.2, 6.3.5.5). Catalysed by glutaminase: OOM_0152; carbamoyl-phosphate synthase large subunit: OOM_0012; carbamoyl-phosphate synthase small subunit: OOM_0013.
* 2-Oxoglutaramate <=> 2-Oxoglutarate. 2-Oxoglutaramate + H2O <=> 2-Oxoglutarate + Ammonia (R00269, EC 3.5.1.3). Catalysed by omega-amidase: OOM_0874.
* L-Glutamate <=> D-Glutamate (R00260, EC 5.1.1.3). Catalysed by glutamate racemase: OOM_1659.
* L-Glutamate <=> (S)-1-Pyrroline-5-carboxylate. (S)-1-Pyrroline-5-carboxylate + NAD+ + 2 H2O <=> L-Glutamate + NADH + H+ (R00707, EC 1.2.1.88). Catalysed by RHH-type transcriptional regulator, proline utilization regulon repressor / proline dehydrogenase / delta 1-pyrroline-5-carboxylate dehydrogenase: OOM_1728.
* (4R)-4-Hydroxy-2-oxoglutarate <=> L-erythro-4-Hydroxyglutamate. L-erythro-4-Hydroxyglutamate + 2-Oxoglutarate <=> (4R)-4-Hydroxy-2-oxoglutarate + L-Glutamate (R05052, EC 2.6.1.1). Catalysed by aspartate aminotransferase: OOM_0398, OOM_1718.
* L-erythro-4-Hydroxyglutamate <=> L-1-Pyrroline-3-hydroxy-5-carboxylate. L-1-Pyrroline-3-hydroxy-5-carboxylate + NAD+ + 2 H2O <=> L-erythro-4-Hydroxyglutamate + NADH + H+ (R04444, EC 1.2.1.88). Catalysed by RHH-type transcriptional regulator, proline utilization regulon repressor / proline dehydrogenase / delta 1-pyrroline-5-carboxylate dehydrogenase: OOM_1728.
* L-erythro-4-Hydroxyglutamate <=> L-1-Pyrroline-3-hydroxy-5-carboxylate. L-1-Pyrroline-3-hydroxy-5-carboxylate + NADP+ + 2 H2O <=> L-erythro-4-Hydroxyglutamate + NADPH + H+ (R04445, EC 1.2.1.88). Catalysed by RHH-type transcriptional regulator, proline utilization regulon repressor / proline dehydrogenase / delta 1-pyrroline-5-carboxylate dehydrogenase: OOM_1728.
* L-erythro-4-Hydroxyglutamate <=> L-4-Hydroxyglutamate semialdehyde. L-erythro-4-Hydroxyglutamate + NADH + H+ <=> L-4-Hydroxyglutamate semialdehyde + NAD+ + H2O (R05051, EC 1.2.1.88). Catalysed by RHH-type transcriptional regulator, proline utilization regulon repressor / proline dehydrogenase / delta 1-pyrroline-5-carboxylate dehydrogenase: OOM_1728.
* Pyridoxine <=> Pyridoxine phosphate. ATP + Pyridoxine <=> ADP + Pyridoxine phosphate (R01909, EC 2.7.1.35). Catalysed by pyridoxine kinase: OOM_0175.
* Glycine <=> L-2-Amino-3-oxobutanoic acid. Acetyl-CoA + Glycine <=> CoA + L-2-Amino-3-oxobutanoic acid (R00371, EC 2.3.1.29). Catalysed by glycine C-acetyltransferase: OOM_1201.
* L-Threonine <=> L-2-Amino-3-oxobutanoic acid. L-Threonine + NAD+ <=> L-2-Amino-3-oxobutanoic acid + NADH + H+ (R01465, EC 1.1.1.103). Catalysed by threonine 3-dehydrogenase: OOM_1200.
* Pyruvate <=> (S)-Lactate. (S)-Lactate + 2 Ferricytochrome c <=> Pyruvate + 2 Ferrocytochrome c + 2 H+ (R00196, EC 1.1.2.3). Catalysed by L-lactate dehydrogenase (cytochrome): OOM_0201.
* Acetate <=> Acetyl adenylate. ATP + Acetate <=> Diphosphate + Acetyl adenylate (R00316, EC 6.2.1.1). Catalysed by acetyl-CoA synthetase: OOM_1406.
* Acetyl adenylate <=> Acetyl-CoA. Acetyl adenylate + CoA <=> AMP + Acetyl-CoA (R00236, EC 6.2.1.1). Catalysed by acetyl-CoA synthetase: OOM_1406.
* Pyruvate <=> Acetyl-CoA. Pyruvate + CoA + NAD+ <=> Acetyl-CoA + CO2 + NADH + H+ (R00209, EC 1.2.1.104). Catalysed by pyruvate dehydrogenase E1 component: OOM_0731; dihydrolipoyl dehydrogenase: OOM_0733; pyruvate dehydrogenase E2 component (dihydrolipoyllysine-residue acetyltransferase): OOM_0732.
* Pyruvate <=> (R)-Lactate. (R)-Lactate + Acceptor <=> Pyruvate + Reduced acceptor (R00297, EC 1.1.99.6). Catalysed by D-lactate dehydrogenase: OOM_1720.
* L-Cysteate <=> 3-Sulfopyruvate. L-Cysteate + 2-Oxoglutarate <=> 3-Sulfopyruvate + L-Glutamate (R02433, EC 2.6.1.1). Catalysed by aspartate aminotransferase: OOM_0398, OOM_1718.
* D-Alanine <=> D-Alanyl-D-alanine. ATP + 2 D-Alanine <=> ADP + Orthophosphate + D-Alanyl-D-alanine (R01150, EC 6.3.2.4). Catalysed by D-alanine-D-alanine ligase: OOM_0139.
* Pyruvate <=> Mercaptopyruvate. Mercaptopyruvate + Thioredoxin <=> Hydrogen sulfide + Pyruvate + Thioredoxin disulfide (R03105, EC 2.8.1.2). Catalysed by thiosulfate/3-mercaptopyruvate sulfurtransferase: OOM_0098.
* 3-Sulfinylpyruvate <=> 3-Sulfino-L-alanine. 3-Sulfino-L-alanine + 2-Oxoglutarate <=> 3-Sulfinylpyruvate + L-Glutamate (R02619, EC 2.6.1.1). Catalysed by aspartate aminotransferase: OOM_0398, OOM_1718.
* 3-Sulfino-L-alanine <=> L-Cysteine. L-Cysteine + Oxygen <=> 3-Sulfino-L-alanine (R00893, EC 1.13.11.20). Catalysed by cysteine dioxygenase: OOM_0797.
* L-Cysteine + [Enzyme]-cysteine <=> [Enzyme]-S-sulfanylcysteine. [Enzyme]-cysteine + L-Cysteine <=> [Enzyme]-S-sulfanylcysteine + L-Alanine (R07460, EC 2.8.1.7). Catalysed by cysteine desulfurase: OOM_1577.
* Mercaptopyruvate <=> L-Cysteine. L-Cysteine + 2-Oxoglutarate <=> Mercaptopyruvate + Glutamate (R00896, EC 2.6.1.1). Catalysed by aspartate aminotransferase: OOM_0398, OOM_1718.
* Phosphoenolpyruvate <=> Pyruvate. Nucleoside triphosphate + Pyruvate <=> NDP + Phosphoenolpyruvate (R02320, EC 2.7.1.40). Catalysed by pyruvate kinase: OOM_0924.
* Oxaloacetate <=> L-Aspartate. L-Aspartate + H2O + Oxygen <=> Oxaloacetate + Ammonia + Hydrogen peroxide (R00357, EC 1.4.3.16). Catalysed by L-aspartate oxidase: OOM_1438.
* 2-Oxoglutarate <=> Succinyl-CoA. 2-Oxoglutarate + CoA + NAD+ <=> Succinyl-CoA + CO2 + NADH + H+ (R08549, EC 1.2.1.105). Catalysed by 2-oxoglutarate dehydrogenase E1 component: OOM_0571; dihydrolipoyl dehydrogenase: OOM_0733; 2-oxoglutarate dehydrogenase E2 component (dihydrolipoamide succinyltransferase): OOM_0572.
* D-Glutamate <=> D-Glutamine. D-Glutamine + H2O <=> D-Glutamate + Ammonia (R01579, EC 3.5.1.2). Catalysed by glutaminase: OOM_0152.
* (3S)-Citramalyl-CoA <=> Itaconyl-CoA. (3S)-Citramalyl-CoA <=> Itaconyl-CoA + H2O (R02491, EC 4.2.1.56). Catalysed by itaconyl-CoA hydratase: OOM_1390.
* L-Phenylalanine <=> 2-Phenylacetamide. L-Phenylalanine + Oxygen <=> 2-Phenylacetamide + CO2 (R00698, EC 1.11.1.21). Catalysed by catalase-peroxidase: OOM_1206.
* 4-Coumaryl alcohol <=> p-Hydroxyphenyl lignin (R04007, EC 1.11.1.21). Catalysed by catalase-peroxidase: OOM_1206.
* Coniferyl alcohol <=> Guaiacyl lignin (R02596, EC 1.11.1.21). Catalysed by catalase-peroxidase: OOM_1206.
* Sinapyl alcohol <=> Syringyl lignin (R03919, EC 1.11.1.21). Catalysed by catalase-peroxidase: OOM_1206.
* Itaconate <=> Itaconyl-CoA. ATP + Itaconate + CoA <=> ADP + Orthophosphate + Itaconyl-CoA (R02404, EC 6.2.1.5). Catalysed by succinyl-CoA synthetase alpha subunit: OOM_1171; succinyl-CoA synthetase beta subunit: OOM_1172.
* Itaconate <=> Itaconyl-CoA. Succinyl-CoA + Itaconate <=> Succinate + Itaconyl-CoA (R02407, EC 2.8.3.-). Catalysed by itaconate CoA-transferase: OOM_1387.
* GTP <=> Guanosine 3'-diphosphate 5'-triphosphate. ATP + GTP <=> AMP + Guanosine 3'-diphosphate 5'-triphosphate (R00429, EC 2.7.6.5). Catalysed by GTP pyrophosphokinase: OOM_0709; GTP diphosphokinase / guanosine-3',5'-bis(diphosphate) 3'-diphosphatase: OOM_1634.
* Guanosine 3'-diphosphate 5'-triphosphate <=> Guanosine 3',5'-bis(diphosphate). Guanosine 3'-diphosphate 5'-triphosphate + H2O <=> Guanosine 3',5'-bis(diphosphate) + Orthophosphate (R03409, EC 3.6.1.11, 3.6.1.40). Catalysed by exopolyphosphatase / guanosine-5'-triphosphate,3'-diphosphate pyrophosphatase: OOM_0842.
* Guanosine 3',5'-bis(diphosphate) <=> GDP. Guanosine 3',5'-bis(diphosphate) + H2O <=> GDP + Diphosphate (R00336, EC 3.1.7.2). Catalysed by GTP diphosphokinase / guanosine-3',5'-bis(diphosphate) 3'-diphosphatase: OOM_1634.
* GDP <=> GTP. GTP + Pyruvate <=> GDP + Phosphoenolpyruvate (R00430, EC 2.7.1.40). Catalysed by pyruvate kinase: OOM_0924.
* Guanine <=> GMP. GMP + Diphosphate <=> Guanine + 5-Phospho-alpha-D-ribose 1-diphosphate (R01229, EC 2.4.2.8). Catalysed by hypoxanthine phosphoribosyltransferase: OOM_0159.
* Xanthine <=> Xanthosine 5'-phosphate. Xanthosine 5'-phosphate + Diphosphate <=> Xanthine + 5-Phospho-alpha-D-ribose 1-diphosphate (R02142, EC 2.4.2.8). Catalysed by hypoxanthine phosphoribosyltransferase: OOM_0159.
* Xanthosine <=> Xanthine. Xanthosine + Orthophosphate <=> Xanthine + alpha-D-Ribose 1-phosphate (R02297, EC 2.4.2.1). Catalysed by purine-nucleoside phosphorylase: OOM_1256.
* dGTP <=> dGMP. dGTP + H2O <=> dGMP + Diphosphate (R01855, EC 3.6.1.-). Catalysed by XTP/dITP diphosphohydrolase: OOM_0758.
* dGTP <=> Deoxyguanosine. dGTP + H2O <=> Deoxyguanosine + Triphosphate (R01856, EC 3.1.5.1). Catalysed by dGTPase: OOM_1205.
* Deoxyguanosine <=> Guanine. Deoxyguanosine + Orthophosphate <=> Guanine + 2-Deoxy-D-ribose 1-phosphate (R01969, EC 2.4.2.1). Catalysed by purine-nucleoside phosphorylase: OOM_1256.
* Dihydrofolate <=> Folate. Dihydrofolate + NAD+ <=> Folate + NADH + H+ (R02235, EC 1.5.1.3). Catalysed by dihydrofolate reductase: OOM_0208.
* Folate <=> Tetrahydrofolate. Tetrahydrofolate + 2 NAD+ <=> Folate + 2 NADH + 2 H+ (R00937, EC 1.5.1.3). Catalysed by dihydrofolate reductase: OOM_0208.
* Folinic acid <=> 5,10-Methenyltetrahydrofolate. ATP + Folinic acid + H+ <=> ADP + Orthophosphate + 5,10-Methenyltetrahydrofolate (R02301, EC 6.3.3.2). Catalysed by 5-formyltetrahydrofolate cyclo-ligase: OOM_1584.
* Tetrahydrofolate <=> 10-Formyltetrahydrofolate. L-Methionyl-tRNA + 10-Formyltetrahydrofolate <=> Tetrahydrofolate + N-Formylmethionyl-tRNA (R03940, EC 2.1.2.9). Catalysed by methionyl-tRNA formyltransferase: OOM_1485.
* Tetrahydrofolate <=> 5,10-Methenyltetrahydrofolate. 5'-Phosphoribosylglycinamide + 5,10-Methenyltetrahydrofolate + H2O <=> 5'-Phosphoribosyl-N-formylglycinamide + Tetrahydrofolate (R04326, EC 2.1.2.2). Catalysed by phosphoribosylglycinamide formyltransferase 1: OOM_0406.
* Folate <=> Tetrahydrofolate. Tetrahydrofolate + 2 NADP+ <=> Folate + 2 NADPH + 2 H+ (R00940, EC 1.5.1.3). Catalysed by dihydrofolate reductase: OOM_0208.
* Dihydrofolate <=> Folate. Dihydrofolate + NADP+ <=> Folate + NADPH + H+ (R02236, EC 1.5.1.3). Catalysed by dihydrofolate reductase: OOM_0208.
* Thiosulfate <=> Sulfite. Thiosulfate + Cyanide ion <=> Sulfite + Thiocyanate (R01931, EC 2.8.1.1). Catalysed by thiosulfate/3-mercaptopyruvate sulfurtransferase: OOM_0098.
* P1,P4-Bis(5'-adenosyl)tetraphosphate <=> ADP. P1,P4-Bis(5'-adenosyl)tetraphosphate + H2O <=> 2 ADP (R00125, EC 3.6.1.41). Catalysed by bis(5'-nucleosyl)-tetraphosphatase (symmetrical): OOM_1139.
* Adenosine <=> Adenine. Adenosine + Orthophosphate <=> Adenine + alpha-D-Ribose 1-phosphate (R01561, EC 2.4.2.1). Catalysed by purine-nucleoside phosphorylase: OOM_1256; purine-nucleoside/S-methyl-5'-thioadenosine phosphorylase / adenosine deaminase: OOM_1699.
* AMP <=> Adenine. AMP + Diphosphate <=> Adenine + 5-Phospho-alpha-D-ribose 1-diphosphate (R00190, EC 2.4.2.7). Catalysed by adenine phosphoribosyltransferase: OOM_0573.
* dATP <=> dADP. dATP + Pyruvate <=> dADP + Phosphoenolpyruvate (R01138, EC 2.7.1.40). Catalysed by pyruvate kinase: OOM_0924.
* dADP <=> dAMP. ATP + dAMP <=> ADP + dADP (R01547, EC 2.7.4.3). Catalysed by adenylate kinase: OOM_1721.
* Deoxyadenosine <=> Adenine. Deoxyadenosine + Orthophosphate <=> Adenine + 2-Deoxy-D-ribose 1-phosphate (R02557, EC 2.4.2.1). Catalysed by purine-nucleoside phosphorylase: OOM_1256.
* 1-(5'-Phosphoribosyl)-5-amino-4-imidazolecarboxamide <=> 5-Amino-4-imidazolecarboxyamide. 1-(5'-Phosphoribosyl)-5-amino-4-imidazolecarboxamide + Diphosphate <=> 5-Amino-4-imidazolecarboxyamide + 5-Phospho-alpha-D-ribose 1-diphosphate (R04378, EC 2.4.2.7). Catalysed by adenine phosphoribosyltransferase: OOM_0573.
* Hypoxanthine <=> Deoxyinosine. Deoxyinosine + Orthophosphate <=> Hypoxanthine + 2-Deoxy-D-ribose 1-phosphate (R02748, EC 2.4.2.1). Catalysed by purine-nucleoside phosphorylase: OOM_1256.
* IMP <=> Hypoxanthine. IMP + Diphosphate <=> Hypoxanthine + 5-Phospho-alpha-D-ribose 1-diphosphate (R01132, EC 2.4.2.8). Catalysed by hypoxanthine phosphoribosyltransferase: OOM_0159.
* Dimethylallyl diphosphate <=> tRNA containing 6-isopentenyladenosine. Dimethylallyl diphosphate + tRNA adenine <=> Diphosphate + tRNA containing 6-isopentenyladenosine (R01122, EC 2.5.1.75). Catalysed by tRNA dimethylallyltransferase: OOM_1324.
* D-Fructose <=> D-Fructose 6-phosphate. ATP + D-Fructose <=> ADP + D-Fructose 6-phosphate (R00760, EC 2.7.1.4). Catalysed by fructokinase: OOM_1231.
* D-Fructose 1-phosphate <=> Glycerone phosphate. D-Fructose 1-phosphate <=> Glycerone phosphate + D-Glyceraldehyde (R02568, EC 4.1.2.13). Catalysed by fructose-bisphosphate aldolase, class II: OOM_0925.
* beta-D-Glucose <=> beta-D-Glucose 6-phosphate. ATP + beta-D-Glucose <=> ADP + beta-D-Glucose 6-phosphate (R01600, EC 2.7.1.2). Catalysed by glucokinase: OOM_0443; glucokinase: OOM_1495.
* Cytidine <=> Uridine. Cytidine + H2O <=> Uridine + Ammonia (R01878, EC 3.5.4.5). Catalysed by cytidine deaminase: OOM_1238.
* CMP <=> Cytidine. ATP + Cytidine <=> ADP + CMP (R00513, EC 2.7.1.48). Catalysed by uridine kinase: OOM_1189.
* CMP <=> Cytidine. UTP + Cytidine <=> UDP + CMP (R00516). Catalysed by uridine kinase: OOM_1189.
* CMP <=> Cytidine. GTP + Cytidine <=> GDP + CMP (R00517, EC 2.7.1.48). Catalysed by uridine kinase: OOM_1189.
* CMP <=> Cytidine. dATP + Cytidine <=> dADP + CMP (R01548). Catalysed by uridine kinase: OOM_1189.
* CMP <=> Cytidine. dGTP + Cytidine <=> dGDP + CMP (R02091). Catalysed by uridine kinase: OOM_1189.
* CMP <=> Cytidine. dCTP + Cytidine <=> dCDP + CMP (R02371). Catalysed by uridine kinase: OOM_1189.
* CMP <=> Cytidine. dUTP + Cytidine <=> dUDP + CMP (R02372). Catalysed by uridine kinase: OOM_1189.
* CDP <=> CMP. ATP + CMP <=> ADP + CDP (R00512, EC 2.7.4.25). Catalysed by CMP/dCMP kinase: OOM_1441.
* dCTP <=> dUTP. dCTP + H2O <=> dUTP + Ammonia (R02325, EC 3.5.4.13). Catalysed by dCTP deaminase: OOM_1548.
* dUDP <=> dUMP. ATP + dUMP <=> ADP + dUDP (R02098, EC 2.7.4.9). Catalysed by dTMP kinase: OOM_0609.
